Pathway: Lipoic acid metabolism - Streptococcus equi subsp. equi 4047
KEGG pathway seu00785
Organism: Streptococcus equi subsp. equi 4047 (Prokaryotes > Bacteria > Bacilli > Streptococcus)
The steps and any description are KEGG's general ones. This genome's genes are matched to them by orthology.
Class: Metabolism > Metabolism of cofactors and vitamins

[Pyruvate oxidation, pyruvate => acetyl-CoA (module M00307, complete in this genome)]
(1) Pyruvate + Thiamin diphosphate => 2-(alpha-Hydroxyethyl)thiamine diphosphate. Pyruvate + Thiamin diphosphate <=> 2-(alpha-Hydroxyethyl)thiamine diphosphate + CO2 (R00014, EC 1.2.4.1). Catalysed by pyruvate dehydrogenase E1 component subunit alpha: SEQ_1406; pyruvate dehydrogenase E1 component subunit beta: SEQ_1405.
(2) 2-(alpha-Hydroxyethyl)thiamine diphosphate + Enzyme N6-(lipoyl)lysine <=> [Dihydrolipoyllysine-residue acetyltransferase] S-acetyldihydrolipoyllysine + Thiamin diphosphate (R03270, EC 1.2.4.1). Catalysed by pyruvate dehydrogenase E1 component subunit alpha: SEQ_1406; pyruvate dehydrogenase E1 component subunit beta: SEQ_1405.
(3) [Dihydrolipoyllysine-residue acetyltransferase] S-acetyldihydrolipoyllysine => Acetyl-CoA + Enzyme N6-(dihydrolipoyl)lysine. Acetyl-CoA + Enzyme N6-(dihydrolipoyl)lysine <=> CoA + [Dihydrolipoyllysine-residue acetyltransferase] S-acetyldihydrolipoyllysine (R02569, EC 2.3.1.12). Catalysed by pyruvate dehydrogenase E2 component (dihydrolipoyllysine-residue acetyltransferase): SEQ_1404.
Alternative to steps 1-3: Pyruvate => Acetyl-CoA. Pyruvate + CoA + NAD+ <=> Acetyl-CoA + CO2 + NADH + H+ (R00209, EC 1.2.1.104). Catalysed by pyruvate dehydrogenase E1 component subunit alpha: SEQ_1406; pyruvate dehydrogenase E1 component subunit beta: SEQ_1405; dihydrolipoyl dehydrogenase: SEQ_1403; pyruvate dehydrogenase E2 component (dihydrolipoyllysine-residue acetyltransferase): SEQ_1404.
(4) Enzyme N6-(dihydrolipoyl)lysine <=> Enzyme N6-(lipoyl)lysine. Enzyme N6-(dihydrolipoyl)lysine + NAD+ <=> Enzyme N6-(lipoyl)lysine + NADH + H+ (R07618, EC 1.8.1.4). Catalysed by dihydrolipoyl dehydrogenase: SEQ_1403.

[Further reactions]
Dihydrolipoylprotein <=> Lipoylprotein. Dihydrolipoylprotein + NAD+ <=> Lipoylprotein + NADH + H+ (R03815, EC 1.8.1.4). Catalysed by dihydrolipoyl dehydrogenase: SEQ_1403.
(R)-Lipoate => Lipoyl-AMP. ATP + (R)-Lipoate <=> Diphosphate + Lipoyl-AMP (R07770, EC 6.3.1.20). Catalysed by lipoate---protein ligase: SEQ_1402.
Octanoic acid => [Lipoyl-carrier protein E2]-N6-octanoyl-L-lysine. ATP + Octanoic acid + Lipoyl-carrier protein E2 <=> [Lipoyl-carrier protein E2]-N6-octanoyl-L-lysine + AMP + Diphosphate (R12429, EC 6.3.1.20). Catalysed by lipoate---protein ligase: SEQ_1402.
(R)-Lipoate => Lipoylprotein. ATP + (R)-Lipoate + Glycine cleavage system H <=> Lipoylprotein + AMP + Diphosphate (R12433, EC 6.3.1.20). Catalysed by lipoate---protein ligase: SEQ_1402.
Dihydrolipoate => Dihydrolipoyl-AMP. ATP + Dihydrolipoate <=> Dihydrolipoyl-AMP + Diphosphate (R12434). Catalysed by lipoate---protein ligase: SEQ_1402.
(R)-Lipoate => Enzyme N6-(lipoyl)lysine. ATP + (R)-Lipoate + Lipoyl-carrier protein E2 <=> Enzyme N6-(lipoyl)lysine + AMP + Diphosphate (R12449, EC 6.3.1.20). Catalysed by lipoate---protein ligase: SEQ_1402.

[Modules complete in this genome]
Pyruvate oxidation, pyruvate => acetyl-CoA (M00307)
